Glycine, serine and threonine metabolism in Alistipes inops == Tidjanibacter massiliensis (metagenomic species pangenome msp_0230)
Subsystem of Gut microbiome atlas model msp_0230, a genome-scale metabolic model of Alistipes inops == Tidjanibacter massiliensis (metagenomic species pangenome msp_0230). It holds 23 reactions.
The model file names no subsystems; reactions are grouped by the subsystem or pathway that their identifiers have in BiGG, VMH, KEGG or MetaCyc, so a group may be only a fragment of its pathway.

reaction | equation | compartment | EC | gene rule | PMID
D-serine ammonia-lyase | D-Serine -> NH3 + Pyruvate | cytosol | 4.3.1.18 | - | -
L-Serine:pyruvate aminotransferase | Pyruvate + L-Serine <-> L-Alanine + Hydroxypyruvate | cytosol | 2.6.1.51 | - | -
L-Serine:glyoxylate aminotransferase | Glyoxalate + L-Serine <-> Glycine + Hydroxypyruvate | cytosol | 2.6.1.45 | - | -
L-Threonine acetaldehyde-lyase | Glycine + Acetaldehyde -> L-Threonine | cytosol | 4.1.2.5 | - | -
L-threonine ammonia-lyase | L-Threonine -> NH3 + 2-Oxobutyrate | cytosol | 4.3.1.19 | - | -
5,10-Methylenetetrahydrofolate:glycine hydroxymethyltransferase | H2O + Glycine + 5-10-Methylenetetrahydrofolate <-> L-Serine + Tetrahydrofolate | cytosol | 2.1.2.1 | - | -
L-serine ammonia-lyase | L-Serine -> NH3 + Pyruvate | cytosol | 4.2.1.13, 4.3.1.15, 4.3.1.17, 4.3.1.19 | - | -
L-Serine hydro-lyase (adding indoleglycerol-phosphate) | L-Serine + Indoleglycerol phosphate -> H2O + L-Tryptophan + Glyceraldehyde3-phosphate | cytosol | 4.2.1.20 | - | -
CDPdiacylglycerol:L-serine 3-O-phosphatidyltransferase | L-Serine + CDP-diacylglycerol -> CMP + H+ + ps_BS | cytosol | 2.7.8.8 | - | -
S-aminomethyldihydrolipoylprotein:(6S)-tetrahydrofolate | Tetrahydrofolate + S-Aminomethyldihydrolipoylprotein <-> NH3 + 5-10-Methylenetetrahydrofolate + Dihydrolipolprotein | cytosol | 2.1.2.10 | - | -
dihydrolipoylprotein:NAD+ oxidoreductase | NAD + Dihydrolipolprotein <-> NADH + H+ + Lipoylprotein | cytosol | 1.8.1.4 | - | -
glycine:lipoylprotein oxidoreductase (decarboxylating and | Glycine + H+ + Lipoylprotein -> CO2 + S-Aminomethyldihydrolipoylprotein | cytosol | 1.4.4.2 | - | -
Succinyl-CoA:glycine C-succinyl-transferase(decarboxylating) | CoA + L-2-Amino-acetoacetate -> Acetyl-CoA + Glycine | cytosol | 2.3.1.29, 2.3.1.37 | - | -
ATP:L-aspartate 4-phosphotransferase | ATP + L-Aspartate + H+ <-> ADP + 4-Phospho-L-aspartate | cytosol | 2.7.2.4 | - | -
L-Aspartate-4-semialdehyde:NADP+ oxidoreductase (phosphorylating) | NADP + Phosphate + L-Aspartate4-semialdehyde <-> NADPH + 4-Phospho-L-aspartate | cytosol | 1.2.1.11 | - | -
L-Threonine:NAD+ oxidoreductase | NADH + H+ + L-2-Amino-acetoacetate -> NAD + L-Threonine | cytosol | 1.1.1.103 | - | -
L-Homoserine:NADP+ oxidoreductase | NADPH + H+ + L-Aspartate4-semialdehyde -> NADP + L-Homoserine | cytosol | 1.1.1.3 | - | -
p-cumic alcohol:NAD+ oxidoreductase | H2O + NAD + Betaine aldehyde -> NADH + 2 H+ + BET | cytosol | 1.2.1.8 | - | -
p-Cumic alcohol:NADP+ oxidoreductase | H2O + NADP + Betaine aldehyde -> NADPH + 2 H+ + BET | cytosol | 1.2.1.8 | - | -
3-Phosphoserine:2-oxoglutarate aminotransferase | 2-Oxoglutarate + phosphoserine <-> L-Glutamate + 3-Phosphonooxypyruvate | cytosol | 2.6.1.52 | - | -
3-Phospho-D-glycerate:NAD+ 2-oxidoreductase | NADH + H+ + 3-Phosphonooxypyruvate -> NAD + 3-Phosphoglycerate | cytosol | 1.1.1.95 | - | -
L-Allothreonine acetaldehyde-lyase | L-Allothreonine -> Glycine + Acetaldehyde | cytosol | 4.1.2.5 | - | -
L-2,4-diaminobutanoate carboxy-lyase | H+ + L-2,4-Diaminobutyrate -> CO2 + 1,3-Propanediamine | cytosol | 4.1.1.86 | - | -